De Novo Triacylglycerol Biosynthesis TG(20:1(11Z)/18:3(9Z,12Z,15Z)/18:3(6Z,9Z,12Z)) (SMP0022903, PW023778)

Organism: Homo sapiens
Category: Metabolic

Summary:
A triglyceride (TG, triacylglycerol, TAG, or triacylglyceride) is an ester derived from glycerol and three fatty acids. Triglycerides are the main constituents of body fat in humans and other animals, as well as vegetable fat. They are also present in the blood to enable the bidirectional transference of adipose fat and blood glucose from the liver, and are a major component of human skin oils. (Wikipedia) De novo biosynthesis of triglycerides is also known as the phosphatidic acid pathway, and it is mainly associated with the liver and adipose tissue. All membrane-localized enzymes are coloured dark green in the image. First, dihydroxyacetone phosphate (or glycerone phosphate) from glycolysis is used by the cytosolic enzyme glycerol-3-phosphate dehydrogenase [NAD(+)] to synthesize sn-glycerol 3-phosphate. Second, the mitochondrial outer membrane enzyme glycerol-3-phosphate acyltransferase esterifies an acyl-group to the sn-1 position of sn-glycerol 3-phosphate to form 1-acyl-sn-glycerol 3-phosphate (lysophosphatidic acid or LPA). The next three steps are localized to the endoplasmic reticulum membrane. The enzyme 1-acyl-sn-glycerol-3-phosphate acyltransferase converts LPA into phosphatidic acid (1,2-diacyl-sn-glycerol 3-phosphate) by esterifying an acyl-group to the sn-2 position of the glycerol backbone. Next, magnesium-dependent phosphatidate phosphatase catalyzes the conversion of phosphatidic acid into diacylglycerol. Last, the enzyme diacylglycerol O-acyltransferase synthesizes triacylglycerol from diacylglycerol and a fatty acyl-CoA.

Proteins:
Glycerol-3-phosphate acyltransferase 1, mitochondrial (GPAM, Q9HCL2); Glycerol-3-phosphate dehydrogenase [NAD(+)], cytoplasmic (GPD1, P21695); 1-acyl-sn-glycerol-3-phosphate acyltransferase alpha (AGPAT1, Q99943); Diacylglycerol O-acyltransferase 1 (DGAT1, O75907); Phosphatidate phosphatase LPIN1 (LPIN1, Q14693)

Metabolites:
Coenzyme A; DG(20:1(11Z)/18:3(9Z,12Z,15Z)/0:0); Dihydroxyacetone phosphate; Glycerol 3-phosphate; Gondoyl-CoA; Hydrogen Ion; LPA(20:1(11Z)/0:0); NAD; NADH; PA(20:1(11Z)/18:3(9Z,12Z,15Z)); Phosphate; TG(20:1(11Z)/18:3(9Z,12Z,15Z)/18:3(6Z,9Z,12Z)); Water; alpha-Linolenoyl-CoA; gamma-Linolenoyl-CoA

Steps:
1. NADH + Dihydroxyacetone phosphate + Hydrogen Ion => NAD + Glycerol 3-phosphate; catalysed by Glycerol-3-phosphate dehydrogenase [NAD(+)], cytoplasmic (GPD1)
2. Gondoyl-CoA + Glycerol 3-phosphate => Coenzyme A + LPA(20:1(11Z)/0:0); catalysed by Glycerol-3-phosphate acyltransferase 1, mitochondrial (GPAM)
3. LPA(20:1(11Z)/0:0) + alpha-Linolenoyl-CoA => Coenzyme A + PA(20:1(11Z)/18:3(9Z,12Z,15Z)); catalysed by 1-acyl-sn-glycerol-3-phosphate acyltransferase alpha (AGPAT1)
4. Water + PA(20:1(11Z)/18:3(9Z,12Z,15Z)) => DG(20:1(11Z)/18:3(9Z,12Z,15Z)/0:0) + Phosphate; catalysed by Phosphatidate phosphatase LPIN1 (LPIN1)
5. gamma-Linolenoyl-CoA + DG(20:1(11Z)/18:3(9Z,12Z,15Z)/0:0) => Coenzyme A + TG(20:1(11Z)/18:3(9Z,12Z,15Z)/18:3(6Z,9Z,12Z)); catalysed by Diacylglycerol O-acyltransferase 1 (DGAT1)

Linked pathways:
Glycolysis via Dihydroxyacetone phosphate

References:
PMID 18238778, PMID 21873652, PMID 16214399, PMID 8944226, PMID 24549054, PMID 7772607, PMID 14702039, PMID 17974005